Organism: Bos taurus
Category: Metabolic
Propagated by homology from PW020638

Reactions among these elements:
1. Dihydroxyacetone phosphate + NADH => Glycerol 3-phosphate + NAD; catalysed by Glycerol-3-phosphate dehydrogenase [NAD(+)], cytoplasmic (GPD1)
2. Docosanoyl-CoA + Glycerol 3-phosphate => Coenzyme A + LysoPA(22:0/0:0); catalysed by Glycerol-3-phosphate acyltransferase (GNPAT)
3. LysoPA(22:0/0:0) + Meadoyl-CoA => Coenzyme A + PA(22:0/20:3(5Z,8Z,11Z)); catalysed by 1-Acyl-sn-glycerol-3-phosphate acyltransferase
4. PA(22:0/20:3(5Z,8Z,11Z)) + Water => DG(22:0/20:3(5Z,8Z,11Z)/0:0) + Phosphate; catalysed by Phosphatidate phosphatase
5. DG(22:0/20:3(5Z,8Z,11Z)/0:0) + Docosahexaenoyl-CoA => TG(22:0/20:3(5Z,8Z,11Z)/22:6(4Z,7Z,10Z,13Z,16Z,19Z)) + Coenzyme A; catalysed by Diacylglycerol O-acyltransferase

Proteins:
Glycerol-3-phosphate dehydrogenase [NAD(+)], cytoplasmic (GPD1, Q5EA88)

Metabolites:
Coenzyme A; DG(22:0/20:3(5Z,8Z,11Z)/0:0); Dihydroxyacetone phosphate; Docosahexaenoyl-CoA; Docosanoyl-CoA; Glycerol 3-phosphate; Hydrogen Ion; LysoPA(22:0/0:0); Meadoyl-CoA; NAD; NADH; PA(22:0/20:3(5Z,8Z,11Z)); Phosphate; TG(22:0/20:3(5Z,8Z,11Z)/22:6(4Z,7Z,10Z,13Z,16Z,19Z)); Water

Description:
A triglyceride (TG, triacylglycerol, TAG, or triacylglyceride) is an ester derived from glycerol and three fatty acids. Triglycerides are the main constituents of body fat in humans and other animals, as well as vegetable fat. They are also present in the blood to enable the bidirectional transference of adipose fat and blood glucose from the liver, and are a major component of human skin oils. (Wikipedia) De novo biosynthesis of triglycerides is also known as the phosphatidic acid pathway, and it is mainly associated with the liver and adipose tissue. All membrane-localized enzymes are coloured dark green in the image. First, dihydroxyacetone phosphate (or glycerone phosphate) from glycolysis is used by the cytosolic enzyme glycerol-3-phosphate dehydrogenase [NAD(+)] to synthesize sn-glycerol 3-phosphate. Second, the mitochondrial outer membrane enzyme glycerol-3-phosphate acyltransferase esterifies an acyl-group to the sn-1 position of sn-glycerol 3-phosphate to form 1-acyl-sn-glycerol 3-phosphate (lysophosphatidic acid or LPA). The next three steps are localized to the endoplasmic reticulum membrane. The enzyme 1-acyl-sn-glycerol-3-phosphate acyltransferase converts LPA into phosphatidic acid (1,2-diacyl-sn-glycerol 3-phosphate) by esterifying an acyl-group to the sn-2 position of the glycerol backbone. Next, magnesium-dependent phosphatidate phosphatase catalyzes the conversion of phosphatidic acid into diacylglycerol. Last, the enzyme diacylglycerol O-acyltransferase synthesizes triacylglycerol from diacylglycerol and a fatty acyl-CoA.

Pathway: De Novo Triacylglycerol Biosynthesis TG(22:0/20:3(5Z,8Z,11Z)/22:6(4Z,7Z,10Z,13Z,16Z,19Z)) (PW154994)